# Biosynthesis of secondary metabolites - Maribacter sp. 1_2014MBL_MicDiv (part 2 of 2)
KEGG pathway marm01110
Organism: Maribacter sp. 1_2014MBL_MicDiv (Prokaryotes > Bacteria > Bacteroidota > Maribacter)
Projected from a reference pathway through KEGG orthologs, so not all of it need apply to this organism.

Further reactions
- L-Arogenate <=> L-Phenylalanine. L-Arogenate <=> L-Phenylalanine + H2O + CO2 (R00691, EC 4.2.1.51). Catalysed by prephenate dehydratase: YQ22_04175.
- L-Histidine => Hercynine. L-Histidine + 3 S-Adenosyl-L-methionine + H+ <=> Hercynine + 3 S-Adenosyl-L-homocysteine (R01169, EC 2.1.1.44). Catalysed by L-histidine Nalpha-methyltransferase: YQ22_04400.
- trans,trans-Farnesyl diphosphate <=> di-trans,poly-cis-Undecaprenyl diphosphate. trans,trans-Farnesyl diphosphate + 8 Isopentenyl diphosphate <=> di-trans,poly-cis-Undecaprenyl diphosphate + 8 Diphosphate (R06447, EC 2.5.1.31). Catalysed by undecaprenyl diphosphate synthase: YQ22_11425.
- trans,trans-Farnesyl diphosphate <=> all-trans-Octaprenyl diphosphate. trans,trans-Farnesyl diphosphate + 5 Isopentenyl diphosphate <=> all-trans-Octaprenyl diphosphate + 5 Diphosphate (R09248, EC 2.5.1.90). Catalysed by octaprenyl-diphosphate synthase: YQ22_04110.
- S-Farnesyl protein <=> Protein C-terminal S-farnesyl-L-cysteine. S-Farnesyl protein + H2O <=> Protein C-terminal S-farnesyl-L-cysteine + Peptide (R09845, EC 3.4.24.84). Catalysed by STE24 endopeptidase: YQ22_14445.
- Acyl-carrier protein + Malonyl-CoA <=> Malonyl-[acyl-carrier protein]. Malonyl-CoA + Acyl-carrier protein <=> CoA + Malonyl-[acyl-carrier protein] (R01626, EC 2.3.1.39). Catalysed by [acyl-carrier-protein] S-malonyltransferase: YQ22_11295.
- Acetyl-CoA <=> Malonyl-CoA. ATP + Acetyl-CoA + HCO3- <=> ADP + Orthophosphate + Malonyl-CoA (R00742, EC 6.4.1.2). Catalysed by acetyl-CoA carboxylase, biotin carboxylase subunit: YQ22_07600; acetyl-CoA carboxylase carboxyl transferase subunit alpha: YQ22_14170; acetyl-CoA carboxylase carboxyl transferase subunit beta: YQ22_03870; acetyl-CoA carboxylase biotin carboxyl carrier protein: YQ22_07605.
- Acetate <=> Acetyl-CoA. ATP + Acetate + CoA <=> AMP + Diphosphate + Acetyl-CoA (R00235, EC 6.2.1.1). Catalysed by acetyl-CoA synthetase: YQ22_14655.
- Propanoyl-CoA + Acetyl-CoA <=> 2-Methylacetoacetyl-CoA. Propanoyl-CoA + Acetyl-CoA <=> CoA + 2-Methylacetoacetyl-CoA (R00927, EC 2.3.1.16). Catalysed by acetyl-CoA acyltransferase: YQ22_00520.
- cis-beta-D-Glucosyl-2-hydroxycinnamate <=> cis-2-Hydroxycinnamate. cis-beta-D-Glucosyl-2-hydroxycinnamate + H2O <=> cis-2-Hydroxycinnamate + D-Glucose (R04998, EC 3.2.1.21). Catalysed by beta-glucosidase: YQ22_05010, YQ22_05050, YQ22_12990; beta-glucosidase: YQ22_10550.
- Acetaldehyde <=> Acetate. Acetaldehyde + NADP+ + H2O <=> Acetate + NADPH + H+ (R00711, EC 1.2.1.-). Catalysed by aldehyde dehydrogenase: YQ22_12725.
- Malonyl-CoA <=> Dodecanoyl-[acyl-carrier protein]. Malonyl-CoA + Acetyl-CoA <=> Dodecanoyl-[acyl-carrier protein] (R11671). Catalysed by 3-oxoacyl-[acyl-carrier protein] reductase: YQ22_00110, YQ22_11645, YQ22_14885, YQ22_16860; enoyl-[acyl-carrier protein] reductase I: YQ22_18630; [acyl-carrier-protein] S-malonyltransferase: YQ22_11295.
- L-Aspartate <=> Oxaloacetate. L-Aspartate + 2-Oxoglutarate <=> Oxaloacetate + L-Glutamate (R00355, EC 2.6.1.1). Catalysed by aspartate aminotransferase: YQ22_03515, YQ22_03830.
- Oxaloacetate <=> Phosphoenolpyruvate. ATP + Oxaloacetate <=> ADP + Phosphoenolpyruvate + CO2 (R00341, EC 4.1.1.49). Catalysed by phosphoenolpyruvate carboxykinase (ATP): YQ22_06300.
- Pyruvate <=> Phosphoenolpyruvate. ATP + Pyruvate <=> ADP + Phosphoenolpyruvate (R00200, EC 2.7.1.40). Catalysed by pyruvate kinase: YQ22_07270.
- Pyruvate <=> Acetyl-CoA. Pyruvate + CoA + NAD+ <=> Acetyl-CoA + CO2 + NADH + H+ (R00209, EC 1.2.1.104). Catalysed by pyruvate dehydrogenase E1 component subunit alpha: YQ22_04475; pyruvate dehydrogenase E1 component subunit beta: YQ22_04365; dihydrolipoyl dehydrogenase: YQ22_02710, YQ22_15735; pyruvate dehydrogenase E2 component (dihydrolipoyllysine-residue acetyltransferase): YQ22_04470.
- Sinapyl alcohol <=> Syringyl lignin (R03919, EC 1.11.1.21). Catalysed by catalase-peroxidase: YQ22_08200.
- L-Tyrosine <=> 3-(4-Hydroxyphenyl)pyruvate. L-Tyrosine + 2-Oxoglutarate <=> 3-(4-Hydroxyphenyl)pyruvate + L-Glutamate (R00734, EC 2.6.1.1, 2.6.1.9). Catalysed by aspartate aminotransferase: YQ22_03515, YQ22_03830; histidinol-phosphate aminotransferase: YQ22_05225, YQ22_10590, YQ22_16885.
- Coniferyl alcohol <=> Guaiacyl lignin (R02596, EC 1.11.1.21). Catalysed by catalase-peroxidase: YQ22_08200.
- 4-Coumaryl alcohol <=> p-Hydroxyphenyl lignin (R04007, EC 1.11.1.21). Catalysed by catalase-peroxidase: YQ22_08200.
- all-trans-Neurosporene <=> beta-Zeacarotene (R04801, EC 5.5.1.19). Catalysed by lycopene beta-cyclase: YQ22_09455.
- Dimethylallyl diphosphate <=> tRNA containing 6-isopentenyladenosine. Dimethylallyl diphosphate + tRNA adenine <=> Diphosphate + tRNA containing 6-isopentenyladenosine (R01122, EC 2.5.1.75). Catalysed by tRNA dimethylallyltransferase: YQ22_18595.
- Menaquinone <=> Menaquinol. Menaquinone + H+ + NADH <=> Menaquinol + NAD+ (R02964, EC 1.6.5.2). Catalysed by NAD(P)H dehydrogenase (quinone): YQ22_17255.
- Phylloquinol <=> Phylloquinone. Phylloquinone + NADH + H+ <=> Phylloquinol + NAD+ (R03816, EC 1.6.5.2). Catalysed by NAD(P)H dehydrogenase (quinone): YQ22_17255.
- L-Histidine <=> Histamine. L-Histidine <=> Histamine + CO2 (R01167, EC 4.1.1.22). Catalysed by histidine decarboxylase: YQ22_11570.
- 2-Oxoglutarate <=> Succinyl-CoA. 2-Oxoglutarate + CoA + NAD+ <=> Succinyl-CoA + CO2 + NADH + H+ (R08549, EC 1.2.1.105). Catalysed by 2-oxoglutarate dehydrogenase E1 component: YQ22_10855; dihydrolipoyl dehydrogenase: YQ22_02710, YQ22_15735; 2-oxoglutarate dehydrogenase E2 component (dihydrolipoamide succinyltransferase): YQ22_03020, YQ22_10860.
- L-Glutamate <=> 2-Oxoglutarate. 2 L-Glutamate + NADP+ <=> L-Glutamine + 2-Oxoglutarate + NADPH + H+ (R00114, EC 1.4.1.13). Catalysed by glutamate synthase (NADPH) large chain: YQ22_04580; glutamate synthase (NADPH) small chain: gltD (YQ22_04585).
- L-Glutamate <=> L-Glutamyl 5-phosphate. ATP + L-Glutamate <=> ADP + L-Glutamyl 5-phosphate (R00239, EC 2.7.2.11). Catalysed by glutamate 5-kinase: YQ22_05325, YQ22_05875.
- N-Acetyl-L-glutamate <=> N-Acetyl-L-glutamate 5-phosphate. ATP + N-Acetyl-L-glutamate <=> ADP + N-Acetyl-L-glutamate 5-phosphate (R02649, EC 2.7.2.8). Catalysed by acetylglutamate kinase: YQ22_05890.
- Links L-2,4-Diaminobutanoate and 1,3-Diaminopropane. L-2,4-Diaminobutanoate <=> 1,3-Diaminopropane + CO2 (R07650, EC 4.1.1.86). Catalysed by L-2,4-diaminobutyrate decarboxylase: YQ22_00530.
- Uroporphyrinogen I <=> Coproporphyrinogen I. Uroporphyrinogen I <=> Coproporphyrinogen I + 4 CO2 (R04972, EC 4.1.1.37). Catalysed by uroporphyrinogen decarboxylase: hemE.
- Protoporphyrin <=> Magnesium protoporphyrin. ATP + Protoporphyrin + Magnesium cation + H2O <=> ADP + Orthophosphate + Magnesium protoporphyrin + 2 H+ (R03877, EC 6.6.1.1). Catalysed by magnesium chelatase subunit I: YQ22_17015.
- Heme <=> Heme O. Heme + H2O + trans,trans-Farnesyl diphosphate <=> Heme O + Diphosphate (R07411, EC 2.5.1.141). Catalysed by heme o synthase: YQ22_11165.
- Heme O <=> Heme A. Heme O + H2O + 2 Acceptor <=> Heme A + 2 Reduced acceptor (R07412, EC 1.17.99.9). Catalysed by heme a synthase: YQ22_13490.
- 3-Phospho-D-glycerate <=> 3-Phospho-D-glyceroyl phosphate. ATP + 3-Phospho-D-glycerate <=> ADP + 3-Phospho-D-glyceroyl phosphate (R01512, EC 2.7.2.3). Catalysed by phosphoglycerate kinase: pgk (YQ22_08270).
- 3-Phospho-D-glycerate <=> 3-Phosphonooxypyruvate. 3-Phospho-D-glycerate + NAD+ <=> 3-Phosphonooxypyruvate + NADH + H+ (R01513, EC 1.1.1.95). Catalysed by D-3-phosphoglycerate dehydrogenase / 2-oxoglutarate reductase: YQ22_00180, YQ22_09885, YQ22_10105, YQ22_16685.
- L-Serine <=> Pyruvate. L-Serine <=> Pyruvate + Ammonia (R00220, EC 4.3.1.17, 4.3.1.19). Catalysed by L-serine dehydratase: YQ22_15140; threonine dehydratase: YQ22_15905.
- O-Phospho-L-serine <=> 3-Phosphonooxypyruvate. O-Phospho-L-serine + 2-Oxoglutarate <=> 3-Phosphonooxypyruvate + L-Glutamate (R04173, EC 2.6.1.52). Catalysed by phosphoserine aminotransferase: YQ22_16690.
- L-Serine <=> L-Cysteine. L-Serine + Hydrogen sulfide <=> L-Cysteine + H2O (R00891, EC 4.2.1.22). Catalysed by cystathionine beta-synthase: YQ22_15355, YQ22_17170.
- L-Serine <=> L-Cystathionine. L-Serine + L-Homocysteine <=> L-Cystathionine + H2O (R01290, EC 4.2.1.22). Catalysed by cystathionine beta-synthase: YQ22_15355, YQ22_17170.
- L-Cystathionine <=> L-Cysteine. L-Cystathionine + H2O <=> L-Cysteine + Ammonia + 2-Oxobutanoate (R01001, EC 4.4.1.1). Catalysed by cystathionine gamma-lyase / homocysteine desulfhydrase: YQ22_16555.
- L-Cystathionine <=> L-Homocysteine. L-Cystathionine + H2O <=> L-Homocysteine + Ammonia + Pyruvate (R01286, EC 4.4.1.13). Catalysed by cysteine-S-conjugate beta-lyase: YQ22_06935.
- L-Homocysteine <=> L-Methionine. 5-Methyltetrahydrofolate + L-Homocysteine <=> Tetrahydrofolate + L-Methionine (R00946, EC 2.1.1.13). Catalysed by 5-methyltetrahydrofolate--homocysteine methyltransferase: YQ22_04220.
- 2-(2'-Methylthio)ethylmalic acid <=> 3-(2'-Methylthio)ethylmalic acid (R08620, EC 4.2.1.170). Catalysed by 3-isopropylmalate/(R)-2-methylmalate dehydratase large subunit: YQ22_15955.
- 2-Oxo-5-methylthiopentanoic acid <=> Homomethionine. 2-Oxo-5-methylthiopentanoic acid + L-Amino acid <=> Homomethionine + 2-Oxo acid (R08622, EC 2.6.1.-). Catalysed by branched-chain amino acid aminotransferase: YQ22_13175.
- L-Homocysteine <=> L-Methionine. 5-Methyltetrahydropteroyltri-L-glutamate + L-Homocysteine <=> Tetrahydropteroyltri-L-glutamate + L-Methionine (R04405, EC 2.1.1.14). Catalysed by 5-methyltetrahydropteroyltriglutamate--homocysteine methyltransferase: YQ22_16335.
- D-Glycerate <=> 2-Phospho-D-glycerate. D-Glycerate + ATP <=> 2-Phospho-D-glycerate + ADP (R08572, EC 2.7.1.165). Catalysed by glycerate 2-kinase: YQ22_06305, YQ22_09560.
- 2-Phospho-D-glycerate <=> Phosphoenolpyruvate. 2-Phospho-D-glycerate <=> Phosphoenolpyruvate + H2O (R00658, EC 4.2.1.11). Catalysed by enolase 1/2/3: eno (YQ22_11910).
- 2-Phospho-D-glycerate <=> 3-Phospho-D-glycerate (R01518, EC 5.4.2.12). Catalysed by 2,3-bisphosphoglycerate-independent phosphoglycerate mutase: YQ22_03740.
- Ammonia <=> L-Glutamine. L-Glutamine + H2O <=> L-Glutamate + Ammonia (R00256, EC 3.5.1.2, 6.3.5.5). Catalysed by glutaminase: YQ22_02450; carbamoyl-phosphate synthase large subunit: YQ22_00390; carbamoyl-phosphate synthase small subunit: YQ22_11905.
- L-Proline <=> (S)-1-Pyrroline-5-carboxylate. L-Proline + NAD+ <=> (S)-1-Pyrroline-5-carboxylate + NADH + H+ (R01248, EC 1.5.1.2). Catalysed by pyrroline-5-carboxylate reductase: YQ22_05320, YQ22_05860.
- L-Proline <=> (S)-1-Pyrroline-5-carboxylate. L-Proline + NADP+ <=> (S)-1-Pyrroline-5-carboxylate + NADPH + H+ (R01251, EC 1.5.1.2). Catalysed by pyrroline-5-carboxylate reductase: YQ22_05320, YQ22_05860.
- L-Proline <=> (S)-1-Pyrroline-5-carboxylate. L-Proline + Quinone <=> (S)-1-Pyrroline-5-carboxylate + Hydroquinone (R01253, EC 1.5.5.2). Catalysed by proline dehydrogenase: YQ22_16795.
- ATP + Glycerol <=> ADP + sn-Glycerol 3-phosphate (R00847, EC 2.7.1.30). Catalysed by glycerol kinase: glpK (YQ22_07040), glpK (YQ22_11605).
- CDP-diacylglycerol <=> Phosphatidylserine. CDP-diacylglycerol + L-Serine <=> CMP + Phosphatidylserine (R01800, EC 2.7.8.8). Catalysed by CDP-diacylglycerol---serine O-phosphatidyltransferase: YQ22_13765.
- Phosphatidylserine <=> Phosphatidylethanolamine. Phosphatidylserine <=> Phosphatidylethanolamine + CO2 (R02055, EC 4.1.1.65). Catalysed by phosphatidylserine decarboxylase: YQ22_03470.
- Phosphatidate <=> CDP-diacylglycerol. CTP + Phosphatidate <=> Diphosphate + CDP-diacylglycerol (R01799, EC 2.7.7.41). Catalysed by phosphatidate cytidylyltransferase: YQ22_03465.
- Phosphatidate <=> 1-Acyl-sn-glycerol 3-phosphate. Phosphatidate + CoA <=> 1-Acyl-sn-glycerol 3-phosphate + Acyl-CoA (R02241, EC 2.3.1.51). Catalysed by 1-acyl-sn-glycerol-3-phosphate acyltransferase: YQ22_08635, YQ22_09165.
- 1,2-Diacyl-sn-glycerol <=> Phosphatidate. ATP + 1,2-Diacyl-sn-glycerol <=> ADP + Phosphatidate (R02240, EC 2.7.1.107). Catalysed by diacylglycerol kinase (ATP): YQ22_15695.
- Phosphatidylcholine <=> (9Z,12Z,15Z)-Octadecatrienoic acid. Phosphatidylcholine + H2O <=> 1-Acyl-sn-glycero-3-phosphocholine + (9Z,12Z,15Z)-Octadecatrienoic acid (R07859, EC 3.1.1.4). Catalysed by phospholipase A1/A2: YQ22_12410.
- Phosphatidylcholine <=> (9Z,12Z,15Z)-Octadecatrienoic acid. Phosphatidylcholine + H2O <=> 2-Acyl-sn-glycero-3-phosphocholine + (9Z,12Z,15Z)-Octadecatrienoic acid (R07860, EC 3.1.1.32). Catalysed by phospholipase A1/A2: YQ22_12410.
- ADP <=> ATP. ATP + NDP <=> ADP + Nucleoside triphosphate (R00331, EC 2.7.4.6). Catalysed by nucleoside-diphosphate kinase: YQ22_14545.
- L-Ornithine <=> L-Glutamate 5-semialdehyde. L-Ornithine + 2-Oxoglutarate <=> L-Glutamate 5-semialdehyde + L-Glutamate (R00667, EC 2.6.1.13). Catalysed by ornithine--oxo-acid transaminase: rocD (YQ22_14300).
- L-Glutamate 5-semialdehyde <=> L-Glutamyl 5-phosphate. L-Glutamate 5-semialdehyde + Orthophosphate + NADP+ <=> L-Glutamyl 5-phosphate + NADPH + H+ (R03313, EC 1.2.1.41). Catalysed by glutamate-5-semialdehyde dehydrogenase: YQ22_05330, YQ22_05870.
- N-Acetyl-L-glutamate 5-semialdehyde <=> N-Acetyl-L-glutamate 5-phosphate. N-Acetyl-L-glutamate 5-semialdehyde + Orthophosphate + NADP+ <=> N-Acetyl-L-glutamate 5-phosphate + NADPH + H+ (R03443, EC 1.2.1.38). Catalysed by N-acetyl-gamma-glutamyl-phosphate reductase: YQ22_05855.
- sn-Glycerol 3-phosphate <=> Glycerone phosphate. sn-Glycerol 3-phosphate + NAD+ <=> Glycerone phosphate + NADH + H+ (R00842, EC 1.1.1.94). Catalysed by glycerol-3-phosphate dehydrogenase (NAD(P)+): YQ22_07030.
- sn-Glycerol 3-phosphate <=> Glycerone phosphate. sn-Glycerol 3-phosphate + NADP+ <=> Glycerone phosphate + NADPH + H+ (R00844, EC 1.1.1.94). Catalysed by glycerol-3-phosphate dehydrogenase (NAD(P)+): YQ22_07030.
- sn-Glycerol 3-phosphate <=> Glycerone phosphate. sn-Glycerol 3-phosphate + FAD <=> Glycerone phosphate + FADH2 (R00848, EC 1.1.5.3). Catalysed by glycerol-3-phosphate dehydrogenase: YQ22_07035, YQ22_11600.
- D-Ribulose 5-phosphate <=> D-Xylulose 5-phosphate (R01529, EC 5.1.3.1). Catalysed by ribulose-phosphate 3-epimerase: YQ22_03910.
- 2-Polyprenyl-6-methoxy-1,4-benzoquinone <=> 2-Polyprenyl-3-methyl-6-methoxy-1,4-benzoquinone. 2-Polyprenyl-6-methoxy-1,4-benzoquinone + S-Adenosyl-L-methionine <=> 2-Polyprenyl-3-methyl-6-methoxy-1,4-benzoquinone + S-Adenosyl-L-homocysteine (R08774). Catalysed by demethylmenaquinone methyltransferase / 2-methoxy-6-polyprenyl-1,4-benzoquinol methylase: YQ22_03845.
- D-Fructose 6-phosphate <=> D-Fructose 1,6-bisphosphate. ATP + D-Fructose 6-phosphate <=> ADP + D-Fructose 1,6-bisphosphate (R00756, EC 2.7.1.11). Catalysed by 6-phosphofructokinase 1: YQ22_14790; ATP-dependent phosphofructokinase / diphosphate-dependent phosphofructokinase: YQ22_05155.
- D-Fructose 1,6-bisphosphate <=> Glycerone phosphate + D-Glyceraldehyde 3-phosphate (R01068, EC 4.1.2.13). Catalysed by fructose-bisphosphate aldolase, class II: YQ22_03865.
- D-Glyceraldehyde 3-phosphate <=> Glycerone phosphate (R01015, EC 5.3.1.1). Catalysed by triosephosphate isomerase (TIM): YQ22_12850.
- D-Glyceraldehyde 3-phosphate <=> 3-Phospho-D-glyceroyl phosphate. D-Glyceraldehyde 3-phosphate + Orthophosphate + NAD+ <=> 3-Phospho-D-glyceroyl phosphate + NADH + H+ (R01061, EC 1.2.1.12). Catalysed by glyceraldehyde 3-phosphate dehydrogenase (phosphorylating): YQ22_00045, YQ22_03550, YQ22_12495, YQ22_14795.
- D-Glyceraldehyde 3-phosphate + D-Fructose 6-phosphate <=> D-Erythrose 4-phosphate + D-Xylulose 5-phosphate. D-Fructose 6-phosphate + D-Glyceraldehyde 3-phosphate <=> D-Erythrose 4-phosphate + D-Xylulose 5-phosphate (R01067, EC 2.2.1.1). Catalysed by transketolase: YQ22_01175.
- D-Glyceraldehyde 3-phosphate + Sedoheptulose 7-phosphate <=> D-Xylulose 5-phosphate + D-Ribose 5-phosphate. Sedoheptulose 7-phosphate + D-Glyceraldehyde 3-phosphate <=> D-Ribose 5-phosphate + D-Xylulose 5-phosphate (R01641, EC 2.2.1.1). Catalysed by transketolase: YQ22_01175.
- D-Ribose 5-phosphate <=> 5-Phospho-alpha-D-ribose 1-diphosphate. ATP + D-Ribose 5-phosphate <=> AMP + 5-Phospho-alpha-D-ribose 1-diphosphate (R01049, EC 2.7.6.1). Catalysed by ribose-phosphate pyrophosphokinase: YQ22_10180, YQ22_18000.
- D-Ribose 5-phosphate <=> D-Ribulose 5-phosphate (R01056, EC 5.3.1.6). Catalysed by ribose 5-phosphate isomerase A: YQ22_01180; ribose 5-phosphate isomerase B: YQ22_08135.
- D-Glyceraldehyde 3-phosphate + Sedoheptulose 7-phosphate <=> D-Erythrose 4-phosphate + D-Fructose 6-phosphate. Sedoheptulose 7-phosphate + D-Glyceraldehyde 3-phosphate <=> D-Erythrose 4-phosphate + D-Fructose 6-phosphate (R08575, EC 2.2.1.2). Catalysed by transaldolase: YQ22_01170.
- D-Fructose 6-phosphate <=> D-Fructose 1,6-bisphosphate. D-Fructose 1,6-bisphosphate + H2O <=> D-Fructose 6-phosphate + Orthophosphate (R00762, EC 3.1.3.11). Catalysed by fructose-1,6-bisphosphatase I: YQ22_10060.
- D-Fructose 6-phosphate <=> D-Fructose 1,6-bisphosphate. Diphosphate + D-Fructose 6-phosphate <=> Orthophosphate + D-Fructose 1,6-bisphosphate (R00764, EC 2.7.1.90). Catalysed by ATP-dependent phosphofructokinase / diphosphate-dependent phosphofructokinase: YQ22_05155.
- 2-Oxoadipate <=> Glutaryl-CoA. 2-Oxoadipate + CoA + NAD+ <=> Glutaryl-CoA + CO2 + NADH + H+ (R01933, EC 1.2.1.-). Catalysed by dihydrolipoyl dehydrogenase: YQ22_02710, YQ22_15735; 2-oxoglutarate dehydrogenase E2 component (dihydrolipoamide succinyltransferase): YQ22_03020, YQ22_10860.
- Glutaryl-CoA <=> Crotonoyl-CoA. Glutaryl-CoA + Electron-transferring flavoprotein <=> Crotonoyl-CoA + Reduced electron-transferring flavoprotein + CO2 (R02488, EC 1.3.8.6). Catalysed by glutaryl-CoA dehydrogenase: YQ22_10545.
- Indole <=> L-Tryptophan. L-Serine + Indole <=> L-Tryptophan + H2O (R00674, EC 4.2.1.20). Catalysed by tryptophan synthase alpha chain: YQ22_03355; tryptophan synthase beta chain: YQ22_03350.
- L-Arginine <=> Agmatine. L-Arginine <=> Agmatine + CO2 (R00566, EC 4.1.1.19). Catalysed by arginine decarboxylase: YQ22_09755.
- N1-(3-Aminopropyl)agmatine <=> Spermidine. N1-(3-Aminopropyl)agmatine + H2O <=> Spermidine + Urea (R10347, EC 3.5.3.24). Catalysed by N1-aminopropylagmatine ureohydrolase: YQ22_09760.
- Propanoyl-CoA <=> (S)-Methylmalonyl-CoA. ATP + Propanoyl-CoA + HCO3- <=> ADP + Orthophosphate + (S)-Methylmalonyl-CoA (R01859, EC 6.4.1.3). Catalysed by propionyl-CoA carboxylase beta subunit: YQ22_09535.
- Prephenate <=> 3-(4-Hydroxyphenyl)pyruvate. Prephenate + NAD+ <=> 3-(4-Hydroxyphenyl)pyruvate + CO2 + NADH + H+ (R01728, EC 1.3.1.12). Catalysed by prephenate dehydrogenase: YQ22_04165.
- Isocitrate <=> Oxalosuccinate. Isocitrate + NADP+ <=> Oxalosuccinate + NADPH + H+ (R01899, EC 1.1.1.42). Catalysed by isocitrate dehydrogenase: YQ22_00070.
- Oxalosuccinate <=> 2-Oxoglutarate. Oxalosuccinate <=> 2-Oxoglutarate + CO2 (R00268, EC 1.1.1.42). Catalysed by isocitrate dehydrogenase: YQ22_00070.
- (S)-Malate <=> Oxaloacetate. (S)-Malate + Quinone <=> Oxaloacetate + Hydroquinone (R00361, EC 1.1.5.4). Catalysed by malate dehydrogenase (quinone): YQ22_01630.
- (S)-Malate <=> Fumarate. (S)-Malate <=> Fumarate + H2O (R01082, EC 4.2.1.2). Catalysed by fumarate hydratase, class II: fumC (YQ22_15275).
- D-Glucose 1-phosphate <=> alpha-D-Glucose 6-phosphate (R00959, EC 5.4.2.2). Catalysed by phosphoglucomutase: YQ22_00445.
- alpha-D-Glucose 6-phosphate <=> beta-D-Glucose 6-phosphate (R02739, EC 5.3.1.9). Catalysed by glucose-6-phosphate isomerase: pgi (YQ22_06860).
- beta-D-Glucose 6-phosphate <=> D-Glucono-1,5-lactone 6-phosphate. beta-D-Glucose 6-phosphate + NADP+ <=> D-Glucono-1,5-lactone 6-phosphate + NADPH + H+ (R02736, EC 1.1.1.363, 1.1.1.49). Catalysed by glucose-6-phosphate 1-dehydrogenase: YQ22_00355.
- D-Glucono-1,5-lactone 6-phosphate <=> 6-Phospho-D-gluconate. D-Glucono-1,5-lactone 6-phosphate + H2O <=> 6-Phospho-D-gluconate (R02035, EC 3.1.1.31). Catalysed by 6-phosphogluconolactonase: YQ22_00350; 6-phosphogluconolactonase: YQ22_06995.
- 6-Phospho-D-gluconate <=> D-Ribulose 5-phosphate. 6-Phospho-D-gluconate + NADP+ <=> D-Ribulose 5-phosphate + CO2 + NADPH + H+ (R01528, EC 1.1.1.44). Catalysed by 6-phosphogluconate dehydrogenase: YQ22_00360.
- 6-Phospho-D-gluconate <=> D-Ribulose 5-phosphate. 6-Phospho-D-gluconate + NAD+ <=> D-Ribulose 5-phosphate + CO2 + NADH + H+ (R10221, EC 1.1.1.343). Catalysed by 6-phosphogluconate dehydrogenase: YQ22_00360.
- beta-D-Glucose 6-phosphate <=> D-Glucono-1,5-lactone 6-phosphate. beta-D-Glucose 6-phosphate + NAD+ <=> D-Glucono-1,5-lactone 6-phosphate + NADH + H+ (R10907, EC 1.1.1.363). Catalysed by glucose-6-phosphate 1-dehydrogenase: YQ22_00355.
- alpha-D-Glucose 6-phosphate <=> beta-D-Fructose 6-phosphate (R02740, EC 5.3.1.9). Catalysed by glucose-6-phosphate isomerase: pgi.
- alpha-D-Glucose 6-phosphate <=> D-Fructose 6-phosphate (R13199, EC 5.3.1.9). Catalysed by glucose-6-phosphate isomerase: pgi.
- D-Glucose 1-phosphate <=> D-Glucose 6-phosphate (R08639, EC 5.4.2.2). Catalysed by phosphoglucomutase: YQ22_00445.
- D-Glucono-1,5-lactone <=> D-Gluconic acid. D-Glucono-1,5-lactone + H2O <=> D-Gluconic acid (R01519, EC 3.1.1.17). Catalysed by gluconolactonase: YQ22_13570.
- D-Gluconic acid <=> 6-Phospho-D-gluconate. ATP + D-Gluconic acid <=> ADP + 6-Phospho-D-gluconate (R01737, EC 2.7.1.12). Catalysed by gluconokinase: YQ22_18600.
- D-Glucose <=> D-Glucono-1,5-lactone. D-Glucose + Ubiquinone <=> D-Glucono-1,5-lactone + Ubiquinol (R06620, EC 1.1.5.2). Catalysed by quinoprotein glucose dehydrogenase: YQ22_02855.
- D-Glucose 6-phosphate <=> D-Fructose 6-phosphate (R00771, EC 5.3.1.9). Catalysed by glucose-6-phosphate isomerase: pgi.
- Starch <=> D-Glucose 1-phosphate. Starch + Orthophosphate <=> Amylose + D-Glucose 1-phosphate (R02111, EC 2.4.1.1). Catalysed by pullulanase: YQ22_03890.
- Starch <=> Maltose + Dextrin. Starch <=> Dextrin + Maltose (R02112, EC 3.2.1.1). Catalysed by alpha-amylase: YQ22_00225.
- Maltodextrin <=> Maltose. Maltodextrin + H2O <=> Maltose (R11262, EC 3.2.1.1). Catalysed by alpha-amylase: YQ22_00225.
- Succinate <=> Succinyl-CoA. ATP + Succinate + CoA <=> ADP + Orthophosphate + Succinyl-CoA (R00405, EC 6.2.1.5). Catalysed by succinyl-CoA synthetase alpha subunit: YQ22_16855; succinyl-CoA synthetase beta subunit: sucC (YQ22_13405).
- Succinate <=> Fumarate. Quinone + Succinate <=> Hydroquinone + Fumarate (R02164, EC 1.3.5.1). Catalysed by succinate dehydrogenase flavoprotein subunit: sdhA (YQ22_08730); succinate dehydrogenase iron-sulfur subunit: YQ22_08725; succinate dehydrogenase cytochrome b subunit: YQ22_08735.
- L-Threonine <=> Glycine. L-Threonine <=> Glycine + Acetaldehyde (R00751, EC 4.1.2.48). Catalysed by threonine aldolase: YQ22_15325.
- L-Threonine <=> 2-Oxobutanoate. L-Threonine <=> 2-Oxobutanoate + Ammonia (R00996, EC 4.3.1.19). Catalysed by threonine dehydratase: YQ22_15905.
- Links Echinenone and 3'-Hydroxyechinenone. Echinenone + 2 Reduced ferredoxin + H+ + Oxygen <=> 3'-Hydroxyechinenone + 2 Oxidized ferredoxin + H2O (R07561, EC 1.14.15.24). Catalysed by beta-carotene 3-hydroxylase: YQ22_13890.
- Links 3'-Hydroxyechinenone and Adonixanthin. 3'-Hydroxyechinenone + 2 Reduced ferredoxin + H+ + Oxygen <=> Adonixanthin + 2 Oxidized ferredoxin + H2O (R07569, EC 1.14.15.24). Catalysed by beta-carotene 3-hydroxylase: YQ22_13890.
- Echinenone <=> 3-Hydroxyechinenone. Echinenone + 2 Reduced ferredoxin + H+ + Oxygen <=> 3-Hydroxyechinenone + 2 Oxidized ferredoxin + H2O (R07562, EC 1.14.15.24). Catalysed by beta-carotene 3-hydroxylase: YQ22_13890.
- 3-Hydroxyechinenone <=> Adonixanthin. 3-Hydroxyechinenone + 2 Reduced ferredoxin + H+ + Oxygen <=> Adonixanthin + 2 Oxidized ferredoxin + H2O (R07570, EC 1.14.15.24). Catalysed by beta-carotene 3-hydroxylase: YQ22_13890.
- Penicillin <=> 6-Aminopenicillanate. Penicillin + H2O <=> Carboxylate + 6-Aminopenicillanate (R02170, EC 3.5.1.11). Catalysed by penicillin G amidase: YQ22_15760.
- Fe-coproporphyrin III <=> Coproporphyrin III. Fe-coproporphyrin III + 2 H+ <=> Coproporphyrin III + Fe2+ (R11329, EC 4.99.1.9). Catalysed by protoporphyrin/coproporphyrin ferrochelatase: YQ22_09030.
- Aminofructose 6-phosphate <=> Iminoerythrose 4-phosphate. Aminofructose 6-phosphate + D-Ribose 5-phosphate <=> Iminoerythrose 4-phosphate + Sedoheptulose 7-phosphate (R06590, EC 2.2.1.1). Catalysed by transketolase: YQ22_01175.
- AMP <=> ADP. ATP + AMP <=> 2 ADP (R00127, EC 2.7.4.3). Catalysed by adenylate kinase: YQ22_11510.
- IMP <=> 1-(5'-Phosphoribosyl)-5-formamido-4-imidazolecarboxamide. IMP + H2O <=> 1-(5'-Phosphoribosyl)-5-formamido-4-imidazolecarboxamide (R01127, EC 3.5.4.10). Catalysed by phosphoribosylaminoimidazolecarboxamide formyltransferase / IMP cyclohydrolase: YQ22_05580.
- IMP <=> Xanthosine 5'-phosphate. IMP + NAD+ + H2O <=> Xanthosine 5'-phosphate + NADH + H+ (R01130, EC 1.1.1.205). Catalysed by IMP dehydrogenase: YQ22_13380.
- Xanthosine 5'-phosphate <=> Xanthosine. Xanthosine 5'-phosphate + H2O <=> Xanthosine + Orthophosphate (R02719, EC 3.1.3.5). Catalysed by 5'-nucleotidase: YQ22_18675; 5'/3'-nucleotidase: YQ22_05635.
- Xanthosine <=> Xanthine. Xanthosine + Orthophosphate <=> Xanthine + alpha-D-Ribose 1-phosphate (R02297, EC 2.4.2.1). Catalysed by purine-nucleoside phosphorylase: YQ22_05735.
- L-Asparagine <=> L-Aspartate. L-Asparagine + H2O <=> L-Aspartate + Ammonia (R00485, EC 3.5.1.1). Catalysed by L-asparaginase: YQ22_10875.
- Sulfate <=> Adenylyl sulfate. ATP + Sulfate <=> Diphosphate + Adenylyl sulfate (R00529, EC 2.7.7.4). Catalysed by sulfate adenylyltransferase subunit 1: YQ22_04240; sulfate adenylyltransferase subunit 2: YQ22_04245.
- L-Asparagine <=> L-Aspartate. ATP + L-Aspartate + L-Glutamine + H2O <=> AMP + Diphosphate + L-Asparagine + L-Glutamate (R00578, EC 6.3.5.4). Catalysed by asparagine synthase (glutamine-hydrolysing): asnB (YQ22_12660).
- N-Acetylornithine <=> L-Ornithine. N-Acetylornithine + H2O <=> Acetate + L-Ornithine (R00669, EC 3.5.1.16). Catalysed by acetylornithine deacetylase: YQ22_05895.
- 5-Phosphoribosylamine <=> 5-Phospho-alpha-D-ribose 1-diphosphate. 5-Phosphoribosylamine + Diphosphate + L-Glutamate <=> L-Glutamine + 5-Phospho-alpha-D-ribose 1-diphosphate + H2O (R01072, EC 2.4.2.14). Catalysed by amidophosphoribosyltransferase: YQ22_07310.
- L-Leucine <=> 4-Methyl-2-oxopentanoate. L-Leucine + 2-Oxoglutarate <=> 4-Methyl-2-oxopentanoate + L-Glutamate (R01090, EC 2.6.1.42). Catalysed by branched-chain amino acid aminotransferase: YQ22_13175.
- Butanoyl-CoA <=> Crotonoyl-CoA. Butanoyl-CoA + FAD <=> FADH2 + Crotonoyl-CoA (R01175, EC 1.3.3.6). Catalysed by acyl-CoA oxidase: YQ22_11090.
- alpha-D-Glucose <=> beta-D-Glucose (R01602, EC 5.1.3.3). Catalysed by aldose 1-epimerase: YQ22_01875, YQ22_12900, YQ22_13630.
- beta-D-Glucose <=> beta-D-Glucose 6-phosphate. Polyphosphate + beta-D-Glucose <=> Polyphosphate + beta-D-Glucose 6-phosphate (R02187, EC 2.7.1.63). Catalysed by polyphosphate glucokinase: YQ22_12460.
- alpha-D-Glucose <=> alpha-D-Glucose 6-phosphate. Polyphosphate + alpha-D-Glucose <=> Polyphosphate + alpha-D-Glucose 6-phosphate (R02189, EC 2.7.1.63). Catalysed by polyphosphate glucokinase: YQ22_12460.
- N-Acetylornithine <=> N-Acetyl-L-glutamate 5-semialdehyde. N-Acetylornithine + 2-Oxoglutarate <=> N-Acetyl-L-glutamate 5-semialdehyde + L-Glutamate (R02283, EC 2.6.1.11). Catalysed by acetylornithine/N-succinyldiaminopimelate aminotransferase: YQ22_05865, YQ22_14395.
- Prunasin <=> Mandelonitrile. Prunasin + H2O <=> Mandelonitrile + D-Glucose (R02558, EC 3.2.1.21). Catalysed by beta-glucosidase: YQ22_05010, YQ22_05050, YQ22_12990; beta-glucosidase: YQ22_10550.
- Prunasin <=> Amygdalin. Prunasin + D-Glucose <=> Amygdalin + H2O (R02985, EC 3.2.1.21). Catalysed by beta-glucosidase: YQ22_05010, YQ22_05050, YQ22_12990; beta-glucosidase: YQ22_10550.
- (S)-3-Hydroxybutanoyl-CoA <=> Crotonoyl-CoA. (S)-3-Hydroxybutanoyl-CoA <=> Crotonoyl-CoA + H2O (R03026, EC 4.2.1.150). Catalysed by short-chain-enoyl-CoA hydratase: YQ22_09140.
- 5-Phosphoribosylamine <=> 5'-Phosphoribosylglycinamide. ATP + 5-Phosphoribosylamine + Glycine <=> ADP + Orthophosphate + 5'-Phosphoribosylglycinamide (R04144, EC 6.3.4.13). Catalysed by phosphoribosylamine---glycine ligase: YQ22_08405.
- 5'-Phosphoribosylglycinamide <=> 5'-Phosphoribosyl-N-formylglycinamide. 10-Formyltetrahydrofolate + 5'-Phosphoribosylglycinamide <=> Tetrahydrofolate + 5'-Phosphoribosyl-N-formylglycinamide (R04325, EC 2.1.2.2). Catalysed by phosphoribosylglycinamide formyltransferase 1: YQ22_07295.
- 5'-Phosphoribosyl-N-formylglycinamide <=> 2-(Formamido)-N1-(5'-phosphoribosyl)acetamidine. ATP + 5'-Phosphoribosyl-N-formylglycinamide + L-Glutamine + H2O <=> ADP + Orthophosphate + 2-(Formamido)-N1-(5'-phosphoribosyl)acetamidine + L-Glutamate (R04463, EC 6.3.5.3). Catalysed by phosphoribosylformylglycinamidine synthase: YQ22_00495.
- 2-(Formamido)-N1-(5'-phosphoribosyl)acetamidine <=> Aminoimidazole ribotide. ATP + 2-(Formamido)-N1-(5'-phosphoribosyl)acetamidine <=> ADP + Orthophosphate + Aminoimidazole ribotide (R04208, EC 6.3.3.1). Catalysed by phosphoribosylformylglycinamidine cyclo-ligase: YQ22_13070.
- Aminoimidazole ribotide <=> 5-Carboxyamino-1-(5-phospho-D-ribosyl)imidazole. ATP + Aminoimidazole ribotide + HCO3- <=> ADP + Orthophosphate + 5-Carboxyamino-1-(5-phospho-D-ribosyl)imidazole (R07404, EC 6.3.4.18). Catalysed by 5-(carboxyamino)imidazole ribonucleotide synthase: YQ22_11505.
- 5-Carboxyamino-1-(5-phospho-D-ribosyl)imidazole <=> 1-(5-Phospho-D-ribosyl)-5-amino-4-imidazolecarboxylate (R07405, EC 5.4.99.18). Catalysed by 5-(carboxyamino)imidazole ribonucleotide mutase: YQ22_11500.
- 1-(5-Phospho-D-ribosyl)-5-amino-4-imidazolecarboxylate <=> 1-(5'-Phosphoribosyl)-5-amino-4-(N-succinocarboxamide)-imidazole. ATP + 1-(5-Phospho-D-ribosyl)-5-amino-4-imidazolecarboxylate + L-Aspartate <=> ADP + Orthophosphate + 1-(5'-Phosphoribosyl)-5-amino-4-(N-succinocarboxamide)-imidazole (R04591, EC 6.3.2.6). Catalysed by phosphoribosylaminoimidazole-succinocarboxamide synthase: YQ22_15125.
- 1-(5'-Phosphoribosyl)-5-amino-4-(N-succinocarboxamide)-imidazole <=> 1-(5'-Phosphoribosyl)-5-amino-4-imidazolecarboxamide. 1-(5'-Phosphoribosyl)-5-amino-4-(N-succinocarboxamide)-imidazole <=> Fumarate + 1-(5'-Phosphoribosyl)-5-amino-4-imidazolecarboxamide (R04559, EC 4.3.2.2). Catalysed by adenylosuccinate lyase: YQ22_00260.
- 1-(5'-Phosphoribosyl)-5-amino-4-imidazolecarboxamide <=> 1-(5'-Phosphoribosyl)-5-formamido-4-imidazolecarboxamide. 10-Formyltetrahydrofolate + 1-(5'-Phosphoribosyl)-5-amino-4-imidazolecarboxamide <=> Tetrahydrofolate + 1-(5'-Phosphoribosyl)-5-formamido-4-imidazolecarboxamide (R04560, EC 2.1.2.3). Catalysed by phosphoribosylaminoimidazolecarboxamide formyltransferase / IMP cyclohydrolase: YQ22_05580.
- 2-Octaprenyl-6-methoxy-1,4-benzoquinone <=> 2-Octaprenyl-3-methyl-6-methoxy-1,4-benzoquinone. 2-Octaprenyl-6-methoxy-1,4-benzoquinone + S-Adenosyl-L-methionine <=> 2-Octaprenyl-3-methyl-6-methoxy-1,4-benzoquinone + S-Adenosyl-L-homocysteine (R04990). Catalysed by demethylmenaquinone methyltransferase / 2-methoxy-6-polyprenyl-1,4-benzoquinol methylase: YQ22_03845.
- D-Fructose <=> D-Fructose 6-phosphate. ATP + D-Fructose <=> ADP + D-Fructose 6-phosphate (R00760, EC 2.7.1.4). Catalysed by fructokinase: YQ22_07110.
- Sucrose <=> D-Fructose. Sucrose + H2O <=> D-Fructose + D-Glucose (R00801, EC 3.2.1.20). Catalysed by alpha-glucosidase: YQ22_02170, YQ22_02690.
- UDP-glucose <=> alpha,alpha'-Trehalose 6-phosphate. UDP-glucose + alpha-D-Glucose 6-phosphate <=> UDP + alpha,alpha'-Trehalose 6-phosphate (R02737, EC 2.4.1.15). Catalysed by trehalose 6-phosphate synthase/phosphatase: YQ22_00540.
- alpha,alpha'-Trehalose 6-phosphate <=> alpha,alpha-Trehalose. alpha,alpha'-Trehalose 6-phosphate + H2O <=> alpha,alpha-Trehalose + Orthophosphate (R02778, EC 3.1.3.12). Catalysed by trehalose 6-phosphate synthase/phosphatase: YQ22_00540.
- (S)-3-Methyl-2-oxopentanoic acid + Enzyme N6-(lipoyl)lysine <=> [Dihydrolipoyllysine-residue (2-methylpropanoyl)transferase] S-(2-methylbutanoyl)dihydrolipoyllysine + CO2 (R04225, EC 1.2.4.4). Catalysed by 2-oxoisovalerate dehydrogenase E1 component: YQ22_18220.
- Prephytoene diphosphate <=> all-trans-Phytoene + Diphosphate (R07270, EC 2.5.1.32). Catalysed by 15-cis-phytoene synthase: YQ22_13895.
- Enzyme N6-(dihydrolipoyl)lysine + NAD+ <=> Enzyme N6-(lipoyl)lysine + NADH + H+ (R07618, EC 1.8.1.4). Catalysed by dihydrolipoyl dehydrogenase: YQ22_02710, YQ22_15735.

Other genes on the map
- YQ22_01985: RNA-binding protein [K21162]
- YQ22_09430: RNA-binding protein [K21162]
- YQ22_10505: lipoprotein [K21162]
- YQ22_11730: hypothetical protein [K21162]
- YQ22_14740: alpha integrin [K21162]

Modules complete in this genome
- Lysine biosynthesis, DAP aminotransferase pathway, aspartate => lysine (M00527)
- Valine/isoleucine biosynthesis, pyruvate => valine / 2-oxobutanoate => isoleucine (M00019)
- Tryptophan biosynthesis, chorismate => tryptophan (M00023)
- C10-C20 isoprenoid biosynthesis, bacteria (M00364)
- Histidine biosynthesis, PRPP => histidine (M00026)
- Threonine biosynthesis, aspartate => homoserine => threonine (M00018)
- Heme biosynthesis, plants and bacteria, glutamate => heme (M00121)
- Lycopene biosynthesis, geranylgeranyl-PP => lycopene (M00097)
- dTDP-L-Rha biosynthesis, Glc-1P => dTDP-L-Rha (M00793)
- Zeaxanthin biosynthesis, lycopene => beta-carotene => zeaxanthin (M01045)
